Cardiolipin Biosynthesis CL(i-16:0/17:0/21:0/21:0) (SMP0317965, PW323633)

Organism: Mus musculus
Category: Metabolite Pathway / Metabolic
Propagated by homology from PW239627

Description:
Cardiolipin (CL) is an important component of the inner mitochondrial membrane where it constitutes about 20% of the total lipid composition. It is essential for the optimal function of numerous enzymes that are involved in mitochondrial energy metabolism (Wikipedia). Cardiolipin biosynthesis occurs mainly in the mitochondria, but there also exists an alternative synthesis route for CDP-diacylglycerol that takes place in the endoplasmic reticulum. This second route may supplement this pathway. All membrane-localized enzymes are coloured dark green in the image. First, dihydroxyacetone phosphate (or glycerone phosphate) from glycolysis is used by the cytosolic enzyme glycerol-3-phosphate dehydrogenase [NAD(+)] to synthesize sn-glycerol 3-phosphate. Second, the mitochondrial outer membrane enzyme glycerol-3-phosphate acyltransferase esterifies an acyl-group to the sn-1 position of sn-glycerol 3-phosphate to form 1-acyl-sn-glycerol 3-phosphate (lysophosphatidic acid or LPA). Third, the enzyme 1-acyl-sn-glycerol-3-phosphate acyltransferase converts LPA into phosphatidic acid (PA or 1,2-diacyl-sn-glycerol 3-phosphate) by esterifying an acyl-group to the sn-2 position of the glycerol backbone. PA is then transferred to the inner mitochondrial membrane to continue cardiolipin synthesis. Fourth, magnesium-dependent phosphatidate cytidylyltransferase catalyzes the conversion of PA into CDP-diacylglycerol. Fifth, CDP-diacylglycerol--glycerol-3-phosphate 3-phosphatidyltransferase synthesizes phosphatidylglycerophosphate (PGP). Sixth, phosphatidylglycerophosphatase and protein-tyrosine phosphatase dephosphorylates PGP to form phosphatidylglycerol (PG). Last, cardiolipin synthase catalyzes the synthesis of cardiolipin by transferring a phosphatidyl group from a second CDP-diacylglycerol to PG. It requires a divalent metal cation cofactor.

Reactions among these elements:
1. Dihydroxyacetone phosphate + NADH => Glycerol 3-phosphate + NAD; enzyme: Glycerol-3-phosphate dehydrogenase [NAD(+)], cytoplasmic (Gpd1)

Proteins:
Glycerol-3-phosphate dehydrogenase [NAD(+)], cytoplasmic (Gpd1, P13707); Glycerol-3-phosphate dehydrogenase [NAD(+)], cytoplasmic (Gpd1, Q5DTS5); 1-Acyl-sn-glycerol-3-phosphate acyltransferase epsilon (Agpat5, Q9D1E8); 1-acyl-sn-glycerol-3-phosphate acyltransferase epsilon (Agpat5, Q8CGN6); Phosphatidate cytidylyltransferase 2 (Cds2, Q99L43); Phosphatidate cytidylyltransferase 2 (Cds2, Q6NSU1); CDP-diacylglycerol--glycerol-3-phosphate 3-phosphatidyltransferase, mitochondrial (Pgs1, Q8BHF7); CDP-diacylglycerol--glycerol-3-phosphate 3-phosphatidyltransferase, mitochondrial (Pgs1, Q8R4R7); Phosphatidylglycerophosphatase and protein-tyrosine phosphatase 1 (Ptpmt1, Q66GT5); Phosphatidylglycerophosphatase and protein-tyrosine phosphatase 1 (Ptpmt1, Q9D622); Glycerol-3-phosphate acyltransferase; Cardiolipin synthase

Genes in the diagram:
Gpam, Crls1

Metabolites:
Coenzyme A; Cytidine monophosphate; Cytidine triphosphate; Dihydroxyacetone phosphate; Glycerol 3-phosphate; Heptadecanoyl-CoA; Hydrogen Ion; Isohexadecanoyl-CoA; NAD; NADH; PG(16:0/16:0); Phosphate; Pyrophosphate; Water

References:
PMID 3027100, PMID 3755721, PMID 3015943, PMID 1721057, PMID 16682971, PMID 16141072